Gut microbiome atlas model msp_0280: Reactions with no subsystem (part 3 of 3)
Organism: Sutterella wadsworthensis 2 (metagenomic species pangenome msp_0280)
472 reactions.

311. Acyl-[acyl-carrier protein]:NADP+ oxidoreductase (A-specific), EC 1.3.1.10, 1.3.1.39
   NADPH + H+ + trans-2,3-Dehydroacyl-[acyl-carrier protein] -> NADP + Acyl-[acyl-carrier protein]  (cytosol)

312. RCH2NH2:oxygen oxidoreductase(deaminating)(flavin-containing), EC 1.4.3.4, 1.4.3.6, 1.4.3.21
   H2O + O2 + H+ + RCH2NH2 -> NH3 + H2O2 + RCHO  (cytosol)

313. Aldehyde:NAD+ oxidoreductase, EC 1.2.1.3
   H2O + NAD + RCHO -> NADH + Carboxylic acid + 2 H+  (cytosol)

314. NADH:ubiquinone oxidoreductase, EC 1.6.5.3
   NADH + H+ + Q -> NAD + QH2  (cytosol)

315. rxn06285, EC 2.1.1.72
   S-Adenosyl-L-methionine + DNA adenine -> S-Adenosyl-homocysteine + H+ + DNA 6-methylaminopurine  (cytosol)

316. tRNA-uridine uracilmutase, EC 5.4.99.12
   tRNA uridine -> tRNA pseudouridine  (cytosol)

317. alpha-L-fucoside fucohydrolase, EC 3.2.1.51
   H2O + alpha-L-Fucoside -> Alcohol + L-Fucose  (cytosol)

318. (3R)-3-Hydroxyacyl-CoA hydro-lyase, EC 4.2.1.17
   (R)-3-Hydroxyacyl-CoA <-> H2O + cis-2,3-Dehydroacyl-CoA  (cytosol)

319. ADP-D-ribosyl-[dinitrogen reductase] ADPribosylhydrolase, EC 3.2.2.24
   H2O + ADP-D-ribosyl-[dinitrogen reductase] <-> ADP-D-ribose + [Dinitrogen reductase]  (cytosol)

320. ATP:[L-glutamate:ammonia ligase (ADP-forming)] adenylyltransferase, EC 2.7.7.42
   ATP + [L-Glutamate:ammonia ligase (ADP-forming)] -> PPi + Adenylyl-[L-glutamate:ammonia ligase (ADP-forming)]  (cytosol)

321. tRNA-guanine:queuine tRNA-ribosyltransferase, EC 2.4.2.29
   Base Q + tRNA guanine -> H+ + Guanine + tRNA queuine  (cytosol)

322. (S)-2-haloacid halidohydrolase, EC 3.8.1.2, 3.8.1.10
   H2O + (S)-2-Haloacid <-> 2 H+ + Halide + (R)-2-Hydroxyacid  (cytosol)

323. Monocarboxylic acid amide amidohydrolase, EC 3.5.1.4
   H2O + Monocarboxylic acid amide -> NH3 + Carboxylic acid  (cytosol)

324. NADH:protein-disulfide oxidoreductase, EC 1.8.1.8
   NAD + Protein dithiol -> NADH + H+ + Protein disulfide  (cytosol)

325. NADPH:protein-disulfide oxidoreductase, EC 1.8.1.8
   NADP + Protein dithiol <-> NADPH + H+ + Protein disulfide  (cytosol)

326. UDPglucose:poly(glycerol-phosphate) alpha-D-glucosyltransferase, EC 2.4.1.52
   UDP-glucose + (Glycerophosphate)n <-> UDP + alpha-D-Glucosylpoly(glycerol phosphate)  (cytosol)

327. S-(2-Hydroxyacyl)glutathione hydrolase, EC 3.1.2.6
   H2O + S-(2-Hydroxyacyl)glutathione -> GSH + 2-Hydroxy carboxylate  (cytosol)

328. arsenate reductase, EC 1.20.4.1
   2 GSH + 2 H+ + Arsenate <-> H2O + Oxidized glutathione + Arsenite  (cytosol)

329. (5-Glutamyl)-peptide:amino-acid 5-glutamyltransferase, EC 2.3.2.2
   H+ + Amino acid + (5-L-Glutamyl)-peptide <-> Peptide + 5-L-Glutamyl amino acid  (cytosol)

330. (5-Glutamyl)-peptide:amino-acid 5-glutamyltransferase, EC 2.3.2.2
   H+ + Se-Methylselenocysteine + (5-L-Glutamyl)-peptide <-> 5-L-Glutamyl-Se-methylselenocysteine + Peptide  (cytosol)

331. Aminoacyl-tRNA aminoacylhydrolase, EC 3.1.1.29
   H2O + N-Substituted aminoacyl-tRNA -> H+ + tRNA + N-Substituted amino acid  (cytosol)

332. Cyanoglycoside glucohydrolase, EC 3.2.1.21
   H2O + Cyanoglycoside -> D-Glucose + Cyanohydrin  (cytosol)

333. rxn06889, EC 1.1.1.1
   cis-3-Chloro-2-propene-1-ol -> 2 H+ + cis-3-Chloroallyl aldehyde  (cytosol)

334. Formyl-L-methionyl peptide amidohydrolase, EC 3.5.1.88
   H2O + Formyl-L-methionyl peptide <-> Formate + H+ + Methionyl peptide  (cytosol)

335. rubredoxin:superoxide oxidoreductase, EC 1.15.1.2
   2 H+ + O2- + Reduced rubredoxin <-> H2O2 + Oxidized rubredoxin  (cytosol)

336. N-carbamoyl-L-amino acid amidohydrolase, EC 3.5.1.87
   H2O + H+ + N-Carbamoyl-L-amino acid <-> CO2 + NH3 + L-Amino acid  (cytosol)

337. rxn07056, EC 3.5.1.1, 3.5.1.2, 3.5.1.3, 3.5.1.4, 3.5.1.5, 3.5.1.6, 3.5.1.12, 3.5.1.19, 3.5.1.20, 3.5.1.29, 3.5.1.30, 3.5.1.35, 3.5.1.38, 3.5.1.42, 3.5.1.43, 3.5.1.44
   H2O + Amide -> NH3 + Carboxylic acid  (cytosol)

338. alpha-D-glucuronate:N-acetyl-beta-D-galactosaminyl-(1->4)-beta-D-, EC 2.4.1.226
   UDPglucuronate + N-Acetyl-beta-D-galactosaminyl-(1->4)-beta-D- glucuronosylproteoglycan <-> UDP + beta-D-Glucuronosyl-(1->3)-N-acetyl-beta-D-galactosaminyl-(1->4)- beta-D-glucuronosylproteoglycan  (cytosol)

339. rxn07846, EC 4.6.1.-
   2 GTP <-> 2 PPi + cdiGMP  (cytosol)

340. 2-acyl-glycerophospho-ethanolamine acyltransferase (n-C12:0), EC 2.3.1.40
   ATP + H+ + ddca + 2-Acyl-sn-glycero-3-phosphoethanolamine dodecanoyl -> PPi + AMP + phosphatidylethanolamine didodecanoyl  (cytosol)

341. 2-acyl-glycerophospho-ethanolamine acyltransferase (n-C14:1), EC 2.3.1.40
   ATP + H+ + tetradecenoate + 2-Acyl-sn-glycero-3-phosphoethanolamine tetradec-7-enoyl -> PPi + AMP + phosphatidylethanolamine ditetradec-7-enoyl  (cytosol)

342. 2-acyl-glycerophospho-glycerol acyltransferase (n-C12:0), EC 2.3.1.40
   ATP + H+ + ddca + 2-Acyl-sn-glycero-3-phosphoglycerol dodecanoyl -> PPi + AMP + Phosphatidylglycerol didodecanoyl  (cytosol)

343. 2-acyl-glycerophospho-glycerol acyltransferase (n-C14:1), EC 2.3.1.40
   ATP + H+ + tetradecenoate + 2-Acyl-sn-glycero-3-phosphoglycerol tetradec-7-enoyl -> PPi + AMP + Phosphatidylglycerol ditetradec-7-enoyl  (cytosol)

344. 3-oxoacyl-[acyl-carrier-protein] reductase (n-C4:0), EC 1.1.1.100
   NADPH + H+ + Acetoacetyl-ACP -> NADP + (R)-3-Hydroxyacyl-[acyl-carrier protein]  (cytosol)

345. 3-oxoacyl-[acyl-carrier-protein] synthase (n-C12:1), EC 2.3.1.41
   H+ + Malonyl-acyl-carrierprotein- + cis-dec-3-enoyl-[acyl-carrier protein] -> CO2 + ACP + 3-oxo-cis-dodec-5-enoyl-[acyl-carrier protein]  (cytosol)

346. 3-oxoacyl-[acyl-carrier-protein] reductase (n-C12:1), EC 1.1.1.100
   NADPH + H+ + 3-oxo-cis-dodec-5-enoyl-[acyl-carrier protein] -> NADP + (R)-3-hydroxy-cis-dodec-5-enoyl-[acyl-carrier protein]  (cytosol)

347. Arbutin 6-phosphate glucohydrolase, EC 3.2.1.86
   H2O + Arbutin-6P -> D-glucose-6-phosphate + Quinol  (cytosol)

348. Biotin synthase, EC 2.8.1.6
   S-Adenosyl-L-methionine + S + Dethiobiotin -> L-Methionine + H+ + BIOT + 5'-Deoxyadenosine  (cytosol)

349. diacylglycerol kinase (n-C12:0), EC 2.7.1.107
   ATP + 1,2-Diacyl-sn-glycerol didodecanoyl -> ADP + 1,2-didodecanoyl-sn-glycerol 3-phosphate  (cytosol)

350. diacylglycerol kinase (n-C14:0), EC 2.7.1.107
   ATP + 1,2-Diacyl-sn-glycerol ditetradecanoyl -> ADP + 1,2-ditetradecanoyl-sn-glycerol 3-phosphate  (cytosol)

351. diacylglycerol kinase (n-C14:1), EC 2.7.1.107
   ATP + 1,2-Diacyl-sn-glycerol ditetradec-7-enoyl -> ADP + 1,2-ditetradec-7-enoyl-sn-glycerol 3-phosphate  (cytosol)

352. diacylglycerol kinase (n-C16:0), EC 2.7.1.107
   ATP + 1,2-Diacyl-sn-glycerol dihexadecanoyl -> ADP + 1,2-dihexadecanoyl-sn-glycerol 3-phosphate  (cytosol)

353. diacylglycerol kinase (n-C16:1), EC 2.7.1.107
   ATP + 1,2-Diacyl-sn-glycerol dihexadec-9-enoyl -> ADP + 1,2-dihexadec-9-enoyl-sn-glycerol 3-phosphate  (cytosol)

354. diacylglycerol kinase (n-C18:0), EC 2.7.1.107
   ATP + 1,2-Diacyl-sn-glycerol dioctadecanoyl -> ADP + 1,2-dioctadecanoyl-sn-glycerol 3-phosphate  (cytosol)

355. diacylglycerol kinase (n-C18:1), EC 2.7.1.107
   ATP + 1,2-Diacyl-sn-glycerol dioctadec-11-enoyl -> ADP + 1,2-dioctadec-11-enoyl-sn-glycerol 3-phosphate  (cytosol)

356. enoyl-[acyl-carrier-protein] reductase (NADH) (n-C12:1), EC 1.3.1.9
   NADH + H+ + trans-3-cis-5-dodecenoyl-[acyl-carrier protein] -> NAD + cis-dodec-5-enoyl-[acyl-carrier protein]  (cytosol)

357. 3-oxoacyl-[acyl-carrier-protein] synthase (n-C14:1), EC 2.3.1.41
   H+ + Malonyl-acyl-carrierprotein- + cis-dodec-5-enoyl-[acyl-carrier protein] -> CO2 + ACP + 3-oxo-cis-myristol-7-eoyl-[acyl-carrier protein]  (cytosol)

358. 3-oxoacyl-[acyl-carrier-protein] reductase (n-C14:1), EC 1.1.1.100
   NADPH + H+ + 3-oxo-cis-myristol-7-eoyl-[acyl-carrier protein] -> NADP + (R)-3-hydroxy-cis-myristol-7-eoyl-[acyl-carrier protein]  (cytosol)

359. enoyl-[acyl-carrier-protein] reductase (NADPH) (n-C12:1), EC 1.3.1.10
   NADPH + H+ + trans-3-cis-5-dodecenoyl-[acyl-carrier protein] -> NADP + cis-dodec-5-enoyl-[acyl-carrier protein]  (cytosol)

360. enoyl-[acyl-carrier-protein] reductase (NADH) (n-C14:1), EC 1.3.1.9
   NADH + H+ + trans-3-cis-7-myristoleoyl-[acyl-carrier protein] -> NAD + Tetradecenoyl-ACP  (cytosol)

361. enoyl-[acyl-carrier-protein] reductase (NADPH) (n-C14:1), EC 1.3.1.10
   NADPH + H+ + trans-3-cis-7-myristoleoyl-[acyl-carrier protein] -> NADP + Tetradecenoyl-ACP  (cytosol)

362. enoyl-[acyl-carrier-protein] reductase (NADH) (n-C16:1), EC 1.3.1.9
   NADH + H+ + trans-3-cis-9-palmitoleoyl-[acyl-carrier protein] -> NAD + Hexadecenoyl-ACP  (cytosol)

363. enoyl-[acyl-carrier-protein] reductase (NADPH) (n-C16:1), EC 1.3.1.10
   NADPH + H+ + trans-3-cis-9-palmitoleoyl-[acyl-carrier protein] -> NADP + Hexadecenoyl-ACP  (cytosol)

364. enoyl-[acyl-carrier-protein] reductase (NADH) (n-C18:0), EC 1.3.1.9
   NADH + H+ + trans-octadec-2-enoyl-[acyl-carrier protein] -> NAD + Octadecanoyl-ACP  (cytosol)

365. enoyl-[acyl-carrier-protein] reductase (NADPH) (n-C18:0), EC 1.3.1.10
   NADPH + H+ + trans-octadec-2-enoyl-[acyl-carrier protein] -> NADP + Octadecanoyl-ACP  (cytosol)

366. enoyl-[acyl-carrier-protein] reductase (NADH) (n-C18:1), EC 1.3.1.9
   NADH + H+ + trans-3-cis-11-vacceoyl-[acyl-carrier protein] -> NAD + Octadecenoyl-ACP  (cytosol)

367. enoyl-[acyl-carrier-protein] reductase (NADPH) (n-C18:1), EC 1.3.1.10
   NADPH + H+ + trans-3-cis-11-vacceoyl-[acyl-carrier protein] -> NADP + Octadecenoyl-ACP  (cytosol)

368. fatty-acid-CoA ligase (decanoate transport via vectoral Co-A coupling), EC 6.2.1.3
   ATP + CoA + H+ + Decanoate -> PPi + AMP + Decanoyl-CoA  (cytosol)

369. fatty-acid-CoA ligase (dodecanoate transport via vectoral Co-A coupling), EC 6.2.1.3
   ATP + CoA + H+ + ddca -> PPi + AMP + Lauroyl-CoA  (cytosol)

370. fatty-acid-CoA ligase (tetradecenoate transport via vectoral Co-A coupling), EC 6.2.1.3
   ATP + CoA + H+ + tetradecenoate -> PPi + AMP + Tetradecenoyl-CoA  (cytosol)

371. tetradecenoyl-coa cis-trans isomerization, EC 5.3.3.8
   Tetradecenoyl-CoA <-> (2E)-Tetradecenoyl-CoA  (cytosol)

372. fatty-acid-CoA ligase (hexanoate transport via vectoral Co-A coupling), EC 6.2.1.3
   ATP + CoA + H+ + Hexanoate -> PPi + AMP + Hexanoyl-CoA  (cytosol)

373. fatty-acid-CoA ligase (octanoate transport via vectoral Co-A coupling), EC 6.2.1.3
   ATP + CoA + H+ + octanoate -> PPi + AMP + Octanoyl-CoA  (cytosol)

374. Glycerophosphodiester phosphodiesterase (Glycerophosphoserine), EC 3.1.4.46
   H2O + Glycerophosphoserine -> L-Serine + Glycerol-3-phosphate  (cytosol)

375. Phosphatidylserine syntase (Ecoli), EC 2.7.8.8
   L-Serine + CDP-diacylglycerol -> CMP + phosphatidylserine (Ecoli)  (cytosol)

376. Phosphatidylserine decarboxylase (Ecoli), EC 4.1.1.65
   H+ + phosphatidylserine (Ecoli) -> CO2 + Phosphatidylethanolamine (Ecoli)  (cytosol)

377. Glycerophosphodiester phosphodiesterase (Glycerophosphoglycerol), EC 3.1.4.46
   H2O + Glycerophosphoglycerol -> Glycerol-3-phosphate + Glycerol  (cytosol)

378. Lysyl-tRNA synthetase, EC 6.1.1.6
   ATP + L-Lysine + H+ + tRNA(Lys) -> PPi + AMP + L-Lysine-tRNA (Lys)  (cytosol)

379. murein L,D-carboxypeptidase (murein5px4p) (periplasm), EC 3.4.17.13
   H2O + two disacharide linked murein units, pentapeptide crosslinked tetrapeptide (A2pm->D-ala) (middle of chain) <-> Ala-Ala + two disacharide linked murein units, tripeptide crosslinked tetrapeptide (A2pm->D-ala) (middle of chain)  (cytosol)

380. murein L,D-carboxypeptidase (murein5p5p) (periplasm), EC 3.4.17.13
   H2O + two linked disacharide pentapeptide murein units (uncrosslinked, middle of chain) <-> Ala-Ala + two linked disacharide pentapeptide and tripeptide murein units (uncrosslinked, middle of chain)  (cytosol)

381. murein L,D-carboxypeptidase (murein5px3p) (periplasm), EC 3.4.17.13
   H2O + two disacharide linked murein units, pentapeptide corsslinked tripeptide (A2pm->A2pm) (middle of chain) <-> Ala-Ala + two disacharide linked murein units, tripeptide crosslinked tripeptide (A2pm->A2pm) (middle of chain)  (cytosol)

382. 5'-nucleotidase (dIMP), EC 3.1.3.5
   H2O + dIMP -> Phosphate + H+ + Deoxyinosine  (cytosol)

383. phosphoadenylyl-sulfate reductase (glutaredoxin), EC 1.8.4.8
   3-phosphoadenylylsulfate + glutaredoxin (reduced) -> Adenosine 3-5-bisphosphate + Sulfite + glutaredoxin (oxidized)  (cytosol)

384. Adenosine 3',5'-bisphosphate 3'(2')-phosphohydrolase, EC 3.1.3.7
   H2O + Adenosine 3-5-bisphosphate -> Phosphate + AMP + H+  (cytosol)

385. polyphosphate kinase, EC 2.7.4.1
   ATP + Phosphate + H+ <-> ADP + PPi  (cytosol)

386. protoporphyrinogen oxidase (aerobic), EC 1.3.3.4
   1.5 O2 + ProtoporphyrinogenIX -> 3 H2O + Protoporphyrin  (cytosol)

387. ferrochelatase
   Fe2+ + Protoporphyrin <-> Heme + 2 H+  (cytosol)

388. protoporphyrinogen oxidase (anaerobic), EC 1.3.3.4
   3 Fumarate + ProtoporphyrinogenIX -> 3 Succinate + Protoporphyrin  (cytosol)

389. Sulfate adenyltransferase, EC 2.7.7.4
   H2O + ATP + GTP + Sulfate -> Phosphate + PPi + GDP + APS  (cytosol)

390. UDP-N-acetyl-D-glucosamine pyrophosphohydrolase (periplasm), EC 3.6.1.45
   H2O + UDP-N-acetylglucosamine -> UMP + N-Acetyl-D-glucosamine1-phosphate  (cytosol)

391. UDP-N-acetylglucosamine diphosphorylase, EC 2.7.7.23
   UTP + N-Acetyl-D-glucosamine1-phosphate <-> PPi + UDP-N-acetyl-D-galactosamine  (cytosol)

392. UDP-N-acetyl-D-galactosamine:D-glucuronyl-N-acetyl-1,3-beta-D-, EC 2.4.1.175
   UDP-N-acetyl-D-galactosamine + D-Glucuronyl-N-acetyl-1,3-beta-D-galactosaminylproteoglycan <-> UDP + N-Acetyl-beta-D-galactosaminyl-1,4-beta-D-glucuronyl-N-acetyl-1,3- beta-D-galactosaminylproteoglycan  (cytosol)

393. UDP-N-acetyl-D-galactosamine pyrophosphohydrolase (periplasm), EC 3.6.1.45
   H2O + UDP-N-acetyl-D-galactosamine -> UMP + N-Acetyl-D-galactosamine 1-phosphate  (cytosol)

394. ATP:N-acetyl-D-glucosamine 1-phosphotransferase, EC 2.7.1.162
   ATP + N-Acetyl-D-glucosamine <-> ADP + N-Acetyl-D-glucosamine1-phosphate  (cytosol)

395. UDPgalactose pyrophosphohydrolase, EC 3.6.1.45
   H2O + UDP-galactose -> UMP + D-Galactose 1-phosphate  (cytosol)

396. UDP-D-glucuronate pyrophosphohydrolase (periplasm), EC 3.6.1.45
   H2O + UDPglucuronate -> UMP + D-Glucuronate 1-phosphate  (cytosol)

397. glutamate-5-semialdehyde dehydrogenase, EC 1.2.1.41
   NADH + L-Glutamyl 5-phosphate <-> NAD + Phosphate + L-Glutamate5-semialdehyde  (cytosol)

398. fatty-acid--CoA ligase (n-C26:0), peroxisomal, EC 6.2.1.3
   ATP + CoA + H+ + hexacosanoate -> PPi + AMP + Hexacosanoyl-CoA  (cytosol)

399. fatty-acid--CoA ligase (n-C24:0), peroxisomal, EC 6.2.1.3
   ATP + CoA + H+ + tetracosanoate -> PPi + AMP + Lignoceroyl-CoA  (cytosol)

400. fatty-acid--CoA ligase (octadecynoate), EC 6.2.1.3
   ATP + CoA + H+ + octadecynoate -> PPi + AMP + Octadecynoyl-CoA  (cytosol)

401. 3-hydroxyacyl-CoA dehydratase (3-hydroxyhexacosyl-CoA), peroxisomal, EC 4.2.1.17
   H2O + trans-Hexacos-2-enoyl-CoA <-> (S)-3-Hydroxyhexacosyl-CoA  (cytosol)

402. biotin synthase, EC 2.8.1.6
   S + Dethiobiotin -> 2 H+ + BIOT  (cytosol)

403. mevalonate kinase (gtp), EC 2.7.1.36
   GTP + Mevalonic acid -> GDP + 5-phosphomevalonate  (cytosol)

404. 4-amino-5-hydroxymethyl-2-methylpyrimidine synthetase
   AIR -> Phosphate + Glycolaldehyde + Toxopyrimidine  (cytosol)

405. cytosine 5-methyltransferase, EC 2.1.1.37
   S-Adenosyl-L-methionine + Cytosine -> S-Adenosyl-homocysteine + H+ + 5-Methylcytosine  (cytosol)

406. dihydroxy-acid dehydratase (2,3-dihydroxy-3-methylpentanoate), EC 4.2.1.9
   2,3-Dihydroxy-3-methylvalerate -> H2O + (R)-2-Oxo-3-methylpentanoate  (cytosol)

407. alpha-N-arabinofuranosidase, EC 3.2.1.55
   2 H2O + Arabinan <-> 3 L-Arabinose  (cytosol)

408. Salicin 6-phosphate glucohydrolase, EC 3.2.1.86
   H2O + Salicin-6P -> D-glucose-6-phosphate + Saligenin  (cytosol)

409. dCMP deaminase (CMP), EC 3.5.4.12
   H2O + CMP + H+ -> NH3 + UMP  (cytosol)

410. NAD kinase (GTP), EC 2.7.1.23
   NAD + GTP -> NADP + GDP  (cytosol)

411. NAD kinase (dGTP), EC 2.7.1.23
   NAD + dGTP -> NADP + dGDP  (cytosol)

412. rxn90002, EC 2.7.2.3
   H+ + 3-Phosphoglycerate + dGTP <-> 1,3-Bisphospho-D-glycerate + dGDP  (cytosol)

413. 3-Phospho-D-glyceroyl phosphate phosphohydrolase, EC 3.6.1.7
   H2O + 1,3-Bisphospho-D-glycerate -> Phosphate + 2 H+ + 3-Phosphoglycerate  (cytosol)

414. rxn90003, EC 2.7.2.3
   H+ + dATP + 3-Phosphoglycerate <-> dADP + 1,3-Bisphospho-D-glycerate  (cytosol)

415. NAD kinase (dTTP), EC 2.7.1.23
   NAD + TTP -> NADP + dTDP  (cytosol)

416. 2,3-diketo-5-methylthio-1-phosphopentane degradation reaction
   3 H2O + 2,3-diketo5-methylthio-1-phosphopentane -> Phosphate + Formate + 7 H+ + 4-methylthio 2-oxobutyrate  (cytosol)

417. Phosphatidylglycerol phosphate phosphatase (Ecoli), EC 3.1.3.27
   H2O + Phosphatidylglycerophosphate -> Phosphate + H+ + Phospatidylglycerol (Ecoli)  (cytosol)

418. CDP-glycerol:poly(glycerophosphate) glycerophosphotransferase, EC 2.7.8.12
   45 CDPglycerol + N-Acetyl-beta-D-mannosaminyl-1,4-N-acetyl-D- glucosaminyldiphosphoundecaprenol -> 45 CMP + Prenol-45n teichoic acid  (cytosol)

419. Poly(glycerol-phosphate) alpha-glucosyltransferase, EC 2.4.1.52
   45 UDP-glucose + Prenol-45n teichoic acid -> 45 UDP + Prenol-45n teichoic acid-glucose substituted  (cytosol)

420. isoheptadecanoyl-phosphatidylserine decarboxylase, EC 4.1.1.65
   CO2 + Diisoheptadecanoylphosphatidylethanolamine -> 2 H+ + Diisoheptadecanoylphosphatidylserine  (cytosol)

421. anteisoheptadecanoyl-phosphatidylserine decarboxylase, EC 4.1.1.65
   CO2 + Dianteisoheptadecanoylphosphatidylethanolamine -> 2 H+ + Dianteisoheptadecanoylphosphatidylserine  (cytosol)

422. isotetradecanoyl-phosphatidylserine decarboxylase, EC 4.1.1.65
   CO2 + Diisotetradecanoylphosphatidylethanolamine -> 2 H+ + Diisotetradecanoylphosphatidylserine  (cytosol)

423. isopentadecanoyl-phosphatidylserine decarboxylase, EC 4.1.1.65
   CO2 + Diisopentadecanoylphosphatidylethanolamine -> 2 H+ + Diisopentadecanoylphosphatidylserine  (cytosol)

424. anteisopentadecanoyl-phosphatidylserine decarboxylase, EC 4.1.1.65
   CO2 + Dianteisopentadecanoylphosphatidylethanolamine -> 2 H+ + Dianteisopentadecanoylphosphatidylserine  (cytosol)

425. isohexadecanoyl-phosphatidylserine decarboxylase, EC 4.1.1.65
   CO2 + Diisohexadecanoylphosphatidylethanolamine -> 2 H+ + Diisohexadecanoylphosphatidylserine  (cytosol)

426. isoheptadecanoyl-Diacylglycerol kinase, EC 2.7.1.107
   ATP + 1,2-Diisoheptadecanoyl-sn-glycerol -> ADP + 1,2-diisoheptadecanoyl-sn-glycerol 3-phosphate  (cytosol)

427. anteisoheptadecanoyl-Diacylglycerol kinase, EC 2.7.1.107
   ATP + 1,2-Dianteisoheptadecanoyl-sn-glycerol -> ADP + 1,2-dianteisoheptadecanoyl-sn-glycerol 3-phosphate  (cytosol)

428. isotetradecanoyl-Diacylglycerol kinase, EC 2.7.1.107
   ATP + 1,2-Diisotetradecanoyl-sn-glycerol -> ADP + 1,2-diisotetradecanoyl-sn-glycerol 3-phosphate  (cytosol)

429. isopentadecanoyl-Diacylglycerol kinase, EC 2.7.1.107
   ATP + 1,2-Diisopentadecanoyl-sn-glycerol -> ADP + 1,2-diisopentadecanoyl-sn-glycerol 3-phosphate  (cytosol)

430. anteisopentadecanoyl-Diacylglycerol kinase, EC 2.7.1.107
   ATP + 1,2-Dianteisopentadecanoyl-sn-glycerol -> ADP + 1,2-dianteisopentadecanoyl-sn-glycerol 3-phosphate  (cytosol)

431. isohexadecanoyl-Diacylglycerol kinase, EC 2.7.1.107
   ATP + 1,2-Diisohexadecanoyl-sn-glycerol -> ADP + 1,2-diisohexadecanoyl-sn-glycerol 3-phosphate  (cytosol)

432. palmitoyl-lipoteichoic acid synthesis (n=24), linked, unsubstituted, EC 2.7.8.12
   24 CDPglycerol + Diglucosyl-1,2 dipalmitoylglycerol -> 24 CMP + Palmitoyllipoteichoic acid (n=24), linked, unsubstituted  (cytosol)

433. palmitoyl-lipoteichoic acid synthesis (n=24), linked, glucose substituted, EC 2.4.1.52
   24 UDP-glucose + Palmitoyllipoteichoic acid (n=24), linked, unsubstituted -> 24 UDP + Palmitoyllipoteichoic acid (n=24), linked, glucose substituted  (cytosol)

434. myristoyl-lipoteichoic acid synthesis (n=24), linked, unsubstituted, EC 2.7.8.12
   24 CDPglycerol + Diglucosyl-1,2 dimyristoylglycerol -> 24 CMP + Myristoyllipoteichoic acid (n=24), linked, unsubstituted  (cytosol)

435. myristoyl-lipoteichoic acid synthesis (n=24), linked, glucose substituted, EC 2.4.1.52
   24 UDP-glucose + Myristoyllipoteichoic acid (n=24), linked, unsubstituted -> 24 UDP + Myristoyllipoteichoic acid (n=24), linked, glucose substituted  (cytosol)

436. stearoyl-lipoteichoic acid synthesis (n=24), linked, unsubstituted, EC 2.7.8.12
   24 CDPglycerol + Diglucosyl-1,2 distearoylglycerol -> 24 CMP + Stearoyllipoteichoic acid (n=24), linked, unsubstituted  (cytosol)

437. stearoyl-lipoteichoic acid synthesis (n=24), linked, glucose substituted, EC 2.4.1.52
   24 UDP-glucose + Stearoyllipoteichoic acid (n=24), linked, unsubstituted -> 24 UDP + Stearoyllipoteichoic acid (n=24), linked, glucose substituted  (cytosol)

438. isoheptadecanoyl-lipoteichoic acid synthesis (n=24), linked, unsubstituted, EC 2.7.8.12
   24 CDPglycerol + Diglucosyl-1,2 diisoheptadecanoylglycerol -> 24 CMP + Isoheptadecanoyllipoteichoic acid (n=24), linked, unsubstituted  (cytosol)

439. isoheptadecanoyl-lipoteichoic acid synthesis (n=24), linked, glucose substituted, EC 2.4.1.52
   24 UDP-glucose + Isoheptadecanoyllipoteichoic acid (n=24), linked, unsubstituted -> 24 UDP + Isoheptadecanoyllipoteichoic acid (n=24), linked, glucose substituted  (cytosol)

440. anteisoheptadecanoyl-lipoteichoic acid synthesis (n=24), linked, unsubstituted, EC 2.7.8.12
   24 CDPglycerol + Diglucosyl-1,2 dianteisoheptadecanoylglycerol -> 24 CMP + Anteisoheptadecanoyllipoteichoic acid (n=24), linked, unsubstituted  (cytosol)

441. anteisoheptadecanoyl-lipoteichoic acid synthesis (n=24), linked, glucose substituted, EC 2.4.1.52
   24 UDP-glucose + Anteisoheptadecanoyllipoteichoic acid (n=24), linked, unsubstituted -> 24 UDP + Anteisoheptadecanoyllipoteichoic acid (n=24), linked, glucose substituted  (cytosol)

442. isotetradecanoyl-lipoteichoic acid synthesis (n=24), linked, unsubstituted, EC 2.7.8.12
   24 CDPglycerol + Diglucosyl-1,2 diisotetradecanoylglycerol -> 24 CMP + Isotetradecanoyllipoteichoic acid (n=24), linked, unsubstituted  (cytosol)

443. isotetradecanoyl-lipoteichoic acid synthesis (n=24), linked, glucose substituted, EC 2.4.1.52
   24 UDP-glucose + Isotetradecanoyllipoteichoic acid (n=24), linked, unsubstituted -> 24 UDP + Isotetradecanoyllipoteichoic acid (n=24), linked, glucose substituted  (cytosol)

444. isopentadecanoyl-lipoteichoic acid synthesis (n=24), linked, unsubstituted, EC 2.7.8.12
   24 CDPglycerol + Diglucosyl-1,2 diisopentadecanoylglycerol -> 24 CMP + Isopentadecanoyllipoteichoic acid (n=24), linked, unsubstituted  (cytosol)

445. isopentadecanoyl-lipoteichoic acid synthesis (n=24), linked, glucose substituted, EC 2.4.1.52
   24 UDP-glucose + Isopentadecanoyllipoteichoic acid (n=24), linked, unsubstituted -> 24 UDP + Isopentadecanoyllipoteichoic acid (n=24), linked, glucose substituted  (cytosol)

446. anteisopentadecanoyl-lipoteichoic acid synthesis (n=24), linked, unsubstituted, EC 2.7.8.12
   24 CDPglycerol + Diglucosyl-1,2 dianteisopentadecanoylglycerol -> 24 CMP + Anteisopentadecanoyllipoteichoic acid (n=24), linked, unsubstituted  (cytosol)

447. anteisopentadecanoyl-lipoteichoic acid synthesis (n=24), linked, glucose substituted, EC 2.4.1.52
   24 UDP-glucose + Anteisopentadecanoyllipoteichoic acid (n=24), linked, unsubstituted -> 24 UDP + Anteisopentadecanoyllipoteichoic acid (n=24), linked, glucose substituted  (cytosol)

448. isohexadecanoyl-lipoteichoic acid synthesis (n=24), linked, unsubstituted, EC 2.7.8.12
   24 CDPglycerol + Diglucosyl-1,2 diisohexadecanoylglycerol -> 24 CMP + Isohexadecanoyllipoteichoic acid (n=24), linked, unsubstituted  (cytosol)

449. isohexadecanoyl-lipoteichoic acid synthesis (n=24), linked, glucose substituted, EC 2.4.1.52
   24 UDP-glucose + Isohexadecanoyllipoteichoic acid (n=24), linked, unsubstituted -> 24 UDP + Isohexadecanoyllipoteichoic acid (n=24), linked, glucose substituted  (cytosol)

450. S-Adenosyl-L-methionine:tRNA (guanine-N1-)-methyltransferase, EC 2.1.1.31
   S-Adenosyl-L-methionine + tRNA guanine -> S-Adenosyl-homocysteine + H+ + tRNA containing N1-methylguanine  (cytosol)

451. S-Adenosyl-L-methionine:tRNA (guanine-N7-)-methyltransferase, EC 2.1.1.33
   S-Adenosyl-L-methionine + tRNA guanine -> S-Adenosyl-homocysteine + tRNA containing N7-methylguanine  (cytosol)

452. rxn11599, EC 3.5.2.6
   H2O + Penicillin G -> H+ + Benzylpenicilloic acid  (cytosol)

453. 4-(phosphonooxy)threonine:NAD oxidoreductase, EC 1.1.1.262
   NAD + 4-(Phosphonooxy)-threonine <-> NADH + CO2 + 3-Amino-2-oxopropyl phosphate  (cytosol)

454. adenine phosphoribosyltransferase, EC 2.4.2.7
   PPi + AICAR <-> PRPP + C04051  (cytosol)

455. Metanesulfonate reductase (NADPH2), EC 1.8.2.2
   3 NADPH + 4 H+ + methanesulfonate -> 3 H2O + 3 NADP + MTTL  (cytosol)

456. Gly-Cys aminopeptidase, EC 3.4.11.2
   H2O + Gly-Cys -> Glycine + L-Cysteine  (cytosol)

457. Gly-Leu aminopeptidase, EC 3.4.11.2
   H2O + Gly-Leu -> Glycine + L-Leucine  (cytosol)

458. Gly-Phe aminopeptidase, EC 3.4.11.2
   H2O + Gly-Phe -> Glycine + L-Phenylalanine  (cytosol)

459. Gly-Try aminopeptidase, EC 3.4.11.2
   H2O + Gly-Tyr -> Glycine + L-Tyrosine  (cytosol)

460. Spermidine synthase
   S-Adenosyl-L-methionine + Putrescine -> CO2 + 5-Methylthioadenosine + Spermidine  (cytosol)

461. 3-Hydroxybutyryl-CoA-hydratase
   H2O + Crotonyl-CoA <-> 3-Hydroxybutyryl-CoA  (cytosol)

462. 3-Hydroxybutyryl-CoA-reductase
   NAD + 3-Hydroxybutyryl-CoA <-> NADH + H+ + Acetoacetyl-CoA  (cytosol)

463. ferredoxin-NADP reductase, EC 1.18.1.2
   NADP + H+ + ferrodoxin (reduced form 4:2) <-> NADPH + ferrodoxin (oxidized form 4:2)  (cytosol)

464. D-lactate dehydrogenase, EC 1.1.2.4
   D-Lactate + Menaquinone 7 -> Pyruvate + mql7  (cytosol)

465. D-lactate dehydrogenase, EC 1.1.2.4
   D-Lactate + methylmenaquinone 7 -> Pyruvate + methymenaquinol 7  (cytosol)

466. Peptidoglycan subunit synthesis
   2 Undecaprenyl-diphospho-N-acetylmuramoyl--N-acetylglucosamine-L-ala-D-glu-meso-2-6-diaminopimeloyl-D-ala-D-ala -> 2 H+ + 2 Bactoprenyl diphosphate + two linked disacharide pentapeptide murein units (uncrosslinked, middle of chain)  (cytosol)

467. [enzyme]-S-sulfanylcysteine:tRNA-uridine sulfurtransferase(ATP-hydrolysing), EC 2.8.1.4
   ATP + tRNA uridine + C15812 <-> PPi + AMP + C15811 + tRNA containing s2U  (cytosol)

468. ATP:[protein]-L-tyrosine O-phosphotransferase (receptor-type), EC 2.7.10.1, 2.7.10.2, 2.7.12.1, 2.7.12.2
   ATP + Protein tyrosine -> ADP + Protein tyrosine phosphate  (cytosol)

469. Protein-tyrosine-phosphate phosphohydrolase, EC 3.1.3.48
   H2O + Protein tyrosine phosphate -> Phosphate + H+ + Protein tyrosine  (cytosol)

470. flavodoxin reductase (NADPH), EC 1.18.1.2
   NADPH + H+ + flavodoxin (oxidized) <-> NADP + flavodoxin (reduced)  (cytosol)

471. ribonucleoside-triphosphate reductase (ATP) (flavodoxin)
   ATP + flavodoxin (reduced) <-> H2O + dATP + flavodoxin (oxidized)  (cytosol)

472. ribonucleoside-triphosphate reductase (CTP) (flavodoxin)
   CTP + flavodoxin (reduced) <-> H2O + dCTP + flavodoxin (oxidized)  (cytosol)